Lactobacillus fabifermentans DSM 21115 (Tjmoutinho/Lactobacillus): Exchange and demand reactions
Organism: Lactiplantibacillus fabifermentans DSM 21115
96 reactions.

Boundary reactions, extracellular, both ways: H+; L-methionine R-oxide; Pb; Glycine; L-alanylglycine; ala-L-Thr-L; ala-L-glu-L; Salicin; Cd2+; GLUM; D-Fructose; Glycerol-3-phosphate; H2O; L-Glutamate; Na+; Cu2+; L-Arabinose; D-Mannitol; Cys-Gly; NH3; Maltose; Glycerol; Gly-Met; Phosphate; L-Methionine; Choline sulfate; Zn2+; Choline; ala-L-asp-L; Sucrose; Dulcose; Gly-Phe; D-Serine; L-Serine; Xylose; D-Methionine; N-Acetyl-D-glucosamine; Butyro-betaine; Gly-Cys; Ursin; XAN; Gly-Gln; Allantoin; Riboflavin; Sorbitol; D-Alanine; Galactose; Cytosine; Mg; D-Mannose; Thiamin; L-Lactate; L-Lysine; BET; Gly-Tyr; fe3; Mn2+; Co2+; ARSENOBETAINE; L-Methionine S-oxide; Hg2+; Ala-Leu; gly-asp-L; D-Glucose; TRHL; D-Ribose; HYXN; crotonobetaine; gly-pro-L; Gly-Leu; O2; gly-glu-L; Ala-Gln; Uracil; L-Glutamine; met-L-ala-L; gly-asn-L; K+; Ala-His; CELB; CO2; L-Valine; PAN; Heme; Sulfate; Spermidine; Menaquinone 7; Folate; L-Isoleucine; Ca2+; Nicotinamide ribonucleotide; Lanosterol; L-Tryptophan; Cl-; ocdca.
Boundary reactions, cytosol, both ways: Biomass.